# Cardiolipin Biosynthesis CL(8:0/16:0/18:0/i-18:0) (SMP0314150)

Organism: Mus musculus
Category: Metabolite Pathway / Metabolic

## Summary
Cardiolipin (CL) is an important component of the inner mitochondrial membrane where it constitutes about 20% of the total lipid composition. It is essential for the optimal function of numerous enzymes that are involved in mitochondrial energy metabolism (Wikipedia). Cardiolipin biosynthesis occurs mainly in the mitochondria, but there also exists an alternative synthesis route for CDP-diacylglycerol that takes place in the endoplasmic reticulum. This second route may supplement this pathway. All membrane-localized enzymes are coloured dark green in the image. First, dihydroxyacetone phosphate (or glycerone phosphate) from glycolysis is used by the cytosolic enzyme glycerol-3-phosphate dehydrogenase [NAD(+)] to synthesize sn-glycerol 3-phosphate. Second, the mitochondrial outer membrane enzyme glycerol-3-phosphate acyltransferase esterifies an acyl-group to the sn-1 position of sn-glycerol 3-phosphate to form 1-acyl-sn-glycerol 3-phosphate (lysophosphatidic acid or LPA). Third, the enzyme 1-acyl-sn-glycerol-3-phosphate acyltransferase converts LPA into phosphatidic acid (PA or 1,2-diacyl-sn-glycerol 3-phosphate) by esterifying an acyl-group to the sn-2 position of the glycerol backbone. PA is then transferred to the inner mitochondrial membrane to continue cardiolipin synthesis. Fourth, magnesium-dependent phosphatidate cytidylyltransferase catalyzes the conversion of PA into CDP-diacylglycerol. Fifth, CDP-diacylglycerol--glycerol-3-phosphate 3-phosphatidyltransferase synthesizes phosphatidylglycerophosphate (PGP). Sixth, phosphatidylglycerophosphatase and protein-tyrosine phosphatase dephosphorylates PGP to form phosphatidylglycerol (PG). Last, cardiolipin synthase catalyzes the synthesis of cardiolipin by transferring a phosphatidyl group from a second CDP-diacylglycerol to PG. It requires a divalent metal cation cofactor.

## Proteins
Glycerol-3-phosphate dehydrogenase [NAD(+)], cytoplasmic (Gpd1, P13707); Glycerol-3-phosphate dehydrogenase [NAD(+)], cytoplasmic (Gpd1, Q5DTS5); 1-Acyl-sn-glycerol-3-phosphate acyltransferase epsilon (Agpat5, Q9D1E8); 1-acyl-sn-glycerol-3-phosphate acyltransferase epsilon (Agpat5, Q8CGN6); Phosphatidate cytidylyltransferase 2 (Cds2, Q99L43); Phosphatidate cytidylyltransferase 2 (Cds2, Q6NSU1); CDP-diacylglycerol--glycerol-3-phosphate 3-phosphatidyltransferase, mitochondrial (Pgs1, Q8BHF7); CDP-diacylglycerol--glycerol-3-phosphate 3-phosphatidyltransferase, mitochondrial (Pgs1, Q8R4R7); Phosphatidylglycerophosphatase and protein-tyrosine phosphatase 1 (Ptpmt1, Q66GT5); Phosphatidylglycerophosphatase and protein-tyrosine phosphatase 1 (Ptpmt1, Q9D622); Glycerol-3-phosphate acyltransferase; Cardiolipin synthase

## Genes in the diagram
Gpam, Crls1

## Metabolites
Coenzyme A; Cytidine monophosphate; Cytidine triphosphate; Dihydroxyacetone phosphate; Glycerol 3-phosphate; Hydrogen Ion; LysoPA(8:0/0:0); NAD; NADH; Octanoyl-CoA; PA(8:0/16:0); PG(16:0/16:0); Phosphate; Pyrophosphate; Water

## Reactions among these elements
1. Dihydroxyacetone phosphate + NADH => Glycerol 3-phosphate + NAD; catalyst: Glycerol-3-phosphate dehydrogenase [NAD(+)], cytoplasmic (Gpd1)
2. Octanoyl-CoA + Glycerol 3-phosphate => Coenzyme A + LysoPA(8:0/0:0); catalyst: Glycerol-3-phosphate acyltransferase (Gpam)

## References
PMID 3027100, PMID 3755721, PMID 3015943, PMID 1721057, PMID 16682971, PMID 16141072